AGORA2 Bacillus toyonensis BAG1O 2: Fatty acid synthesis (part 2 of 2)
Organism: Bacillus toyonensis BAG1O 2
119 reactions and 21 genes.

62. 14-methyl-3-oxo-pentadecanoyl-ACPNADP+ oxidoreductase, EC 1.1.1.100
   14-methyl-3-oxo-pentadecanoyl-ACP + proton + Nicotinamide adenine dinucleotide phosphate - reduced <-> 14-methyl-3-hydroxy-pentadecanoyl-ACP + Nicotinamide adenine dinucleotide phosphate  (cytosol)
   Genes: Bacillus_toyonensis_BAG1O_2__.RAST.CDS.2084 or Bacillus_toyonensis_BAG1O_2__.RAST.CDS.5307 or Bacillus_toyonensis_BAG1O_2__.RAST.CDS.1515 or Bacillus_toyonensis_BAG1O_2__.RAST.CDS.912 or Bacillus_toyonensis_BAG1O_2__.RAST.CDS.1700 or Bacillus_toyonensis_BAG1O_2__.RAST.CDS.3650 or Bacillus_toyonensis_BAG1O_2__.RAST.CDS.3311
   MetaNetX MNXR27704

63. enoyl-[acyl-carrier-protein] reductase (NADH) (n-C14:0), EC 1.3.1.9
   proton + Nicotinamide adenine dinucleotide - reduced + trans-Tetradec-2-enoyl-[acyl-carrier protein] -> Myristoyl-ACP (n-C14:0ACP) + Nicotinamide adenine dinucleotide  (cytosol)
   Genes: Bacillus_toyonensis_BAG1O_2__.RAST.CDS.4358
   MetaNetX MNXR68773

64. 3-oxoacyl-[acyl-carrier-protein] synthase (n-C16:0), EC 2.3.1.41
   proton + Malonyl-[acyl-carrier protein] + Myristoyl-ACP (n-C14:0ACP) -> 3-Oxohexadecanoyl-[acyl-carrier protein] + acyl carrier protein + Carbon dioxide  (cytosol)
   Genes: Bacillus_toyonensis_BAG1O_2__.RAST.CDS.4402 and Bacillus_toyonensis_BAG1O_2__.RAST.CDS.4401
   MetaNetX MNXR81383

65. 3-oxoacyl-[acyl-carrier-protein] reductase (n-C16:0), EC 1.1.1.100
   3-Oxohexadecanoyl-[acyl-carrier protein] + proton + Nicotinamide adenine dinucleotide phosphate - reduced <-> R-3-hydroxypalmitoyl-[acyl-carrier protein] + Nicotinamide adenine dinucleotide phosphate  (cytosol)
   Genes: Bacillus_toyonensis_BAG1O_2__.RAST.CDS.912 or Bacillus_toyonensis_BAG1O_2__.RAST.CDS.1515 or Bacillus_toyonensis_BAG1O_2__.RAST.CDS.3650 or Bacillus_toyonensis_BAG1O_2__.RAST.CDS.3311 or Bacillus_toyonensis_BAG1O_2__.RAST.CDS.1700 or Bacillus_toyonensis_BAG1O_2__.RAST.CDS.2084 or Bacillus_toyonensis_BAG1O_2__.RAST.CDS.5307
   MetaNetX MNXR68186

66. 14-methyl-trans-pentadec-2-enoyl-ACPNAD+ oxidoreductase (A-specific), EC 1.3.1.9
   14-methyl-trans-pentadec-2-enoyl-ACP + proton + Nicotinamide adenine dinucleotide - reduced -> 14-methyl-pentadecanoyl-ACP + Nicotinamide adenine dinucleotide  (cytosol)
   Genes: Bacillus_toyonensis_BAG1O_2__.RAST.CDS.4358
   MetaNetX MNXR27724

67. enoyl-[acyl-carrier-protein] reductase (NADH) (n-C16:0), EC 1.3.1.9
   proton + Nicotinamide adenine dinucleotide - reduced + trans-Hexadec-2-enoyl-[acyl-carrier protein] -> Nicotinamide adenine dinucleotide + Palmitoyl-ACP (n-C16:0ACP)  (cytosol)
   Genes: Bacillus_toyonensis_BAG1O_2__.RAST.CDS.4358
   MetaNetX MNXR74372

68. 3-oxoacyl-[acyl-carrier-protein] synthase (n-C18:0), EC 2.3.1.41
   proton + Malonyl-[acyl-carrier protein] + Palmitoyl-ACP (n-C16:0ACP) -> 3-Oxooctadecanoyl-[acyl-carrier protein] + acyl carrier protein + Carbon dioxide  (cytosol)
   Genes: Bacillus_toyonensis_BAG1O_2__.RAST.CDS.4401 and Bacillus_toyonensis_BAG1O_2__.RAST.CDS.4402
   MetaNetX MNXR79893

69. 3-oxoacyl-[acyl-carrier-protein] reductase (n-C18:0), EC 1.1.1.100
   3-Oxooctadecanoyl-[acyl-carrier protein] + proton + Nicotinamide adenine dinucleotide phosphate - reduced <-> (R)-3-Hydroxyoctadecanoyl-[acyl-carrier protein] + Nicotinamide adenine dinucleotide phosphate  (cytosol)
   Genes: Bacillus_toyonensis_BAG1O_2__.RAST.CDS.5307 or Bacillus_toyonensis_BAG1O_2__.RAST.CDS.2084 or Bacillus_toyonensis_BAG1O_2__.RAST.CDS.3650 or Bacillus_toyonensis_BAG1O_2__.RAST.CDS.3311 or Bacillus_toyonensis_BAG1O_2__.RAST.CDS.1700 or Bacillus_toyonensis_BAG1O_2__.RAST.CDS.912 or Bacillus_toyonensis_BAG1O_2__.RAST.CDS.1515
   MetaNetX MNXR27735

70. enoyl-[acyl-carrier-protein] reductase (NADH) (n-C18:0), EC 1.3.1.9
   proton + Nicotinamide adenine dinucleotide - reduced + trans-octadec-2-enoyl-[acyl-carrier protein] -> Nicotinamide adenine dinucleotide + Octadecanoyl-ACP (n-C18:0ACP)  (cytosol)
   Genes: Bacillus_toyonensis_BAG1O_2__.RAST.CDS.4358
   MetaNetX MNXR27738

71. enoyl-[acyl-carrier-protein] reductase (NADH) (n-C4:0), EC 1.3.1.9
   But-2-enoyl-[acyl-carrier protein] + proton + Nicotinamide adenine dinucleotide - reduced -> Butyryl-ACP (n-C4:0ACP) + Nicotinamide adenine dinucleotide  (cytosol)
   Genes: Bacillus_toyonensis_BAG1O_2__.RAST.CDS.4358

72. 3-oxoacyl-[acyl-carrier-protein] synthase (n-C6:0), EC 2.3.1.41
   Butyryl-ACP (n-C4:0ACP) + proton + Malonyl-[acyl-carrier protein] -> 3-Oxohexanoyl-[acyl-carrier protein] + acyl carrier protein + Carbon dioxide  (cytosol)
   Genes: Bacillus_toyonensis_BAG1O_2__.RAST.CDS.4401 and Bacillus_toyonensis_BAG1O_2__.RAST.CDS.4402
   MetaNetX MNXR81385

73. 3-oxoacyl-[acyl-carrier-protein] reductase (n-C6:0), EC 1.1.1.100
   3-Oxohexanoyl-[acyl-carrier protein] + proton + Nicotinamide adenine dinucleotide phosphate - reduced <-> (R)-3-Hydroxyhexanoyl-[acyl-carrier protein] + Nicotinamide adenine dinucleotide phosphate  (cytosol)
   Genes: Bacillus_toyonensis_BAG1O_2__.RAST.CDS.1515 or Bacillus_toyonensis_BAG1O_2__.RAST.CDS.912 or Bacillus_toyonensis_BAG1O_2__.RAST.CDS.1700 or Bacillus_toyonensis_BAG1O_2__.RAST.CDS.3650 or Bacillus_toyonensis_BAG1O_2__.RAST.CDS.3311 or Bacillus_toyonensis_BAG1O_2__.RAST.CDS.2084 or Bacillus_toyonensis_BAG1O_2__.RAST.CDS.5307
   MetaNetX MNXR68190

74. 4-methyl-trans-pent-2-enoyl-ACPNAD+ oxidoreductase (A-specific), EC 1.3.1.9
   4-methyl-trans-pent-2-enoyl-ACP + proton + Nicotinamide adenine dinucleotide - reduced -> 4-methyl-pentanoyl-ACP + Nicotinamide adenine dinucleotide  (cytosol)
   Genes: Bacillus_toyonensis_BAG1O_2__.RAST.CDS.4358
   MetaNetX MNXR27719

75. 4-methyl-pentanoyl-ACPmalonyl-[acyl-carrier-protein] C-acyltransferase (decarboxylating), EC 2.3.1.41
   4-methyl-pentanoyl-ACP + proton + Malonyl-[acyl-carrier protein] -> 6-methyl-3-oxo-heptanoyl-ACP + acyl carrier protein + Carbon dioxide  (cytosol)
   Genes: Bacillus_toyonensis_BAG1O_2__.RAST.CDS.4402 and Bacillus_toyonensis_BAG1O_2__.RAST.CDS.4401
   MetaNetX MNXR47569

76. 6-methyl-3-oxo-heptanoyl-ACPNADP+ oxidoreductase, EC 1.1.1.100
   6-methyl-3-oxo-heptanoyl-ACP + proton + Nicotinamide adenine dinucleotide phosphate - reduced <-> 6-methyl-3-hydroxy-heptanoyl-ACP + Nicotinamide adenine dinucleotide phosphate  (cytosol)
   Genes: Bacillus_toyonensis_BAG1O_2__.RAST.CDS.5307 or Bacillus_toyonensis_BAG1O_2__.RAST.CDS.2084 or Bacillus_toyonensis_BAG1O_2__.RAST.CDS.3311 or Bacillus_toyonensis_BAG1O_2__.RAST.CDS.3650 or Bacillus_toyonensis_BAG1O_2__.RAST.CDS.1700 or Bacillus_toyonensis_BAG1O_2__.RAST.CDS.912 or Bacillus_toyonensis_BAG1O_2__.RAST.CDS.1515
   MetaNetX MNXR27688

77. enoyl-[acyl-carrier-protein] reductase (NADH) (n-C6:0), EC 1.3.1.9
   proton + Nicotinamide adenine dinucleotide - reduced + trans-Hex-2-enoyl-[acyl-carrier protein] -> Hexanoyl-ACP (n-C6:0ACP) + Nicotinamide adenine dinucleotide  (cytosol)
   Genes: Bacillus_toyonensis_BAG1O_2__.RAST.CDS.4358
   MetaNetX MNXR68780

78. 3-oxoacyl-[acyl-carrier-protein] synthase (n-C8:0), EC 2.3.1.41
   proton + Hexanoyl-ACP (n-C6:0ACP) + Malonyl-[acyl-carrier protein] -> 3-Oxooctanoyl-[acyl-carrier protein] + acyl carrier protein + Carbon dioxide  (cytosol)
   Genes: Bacillus_toyonensis_BAG1O_2__.RAST.CDS.4401 and Bacillus_toyonensis_BAG1O_2__.RAST.CDS.4402
   MetaNetX MNXR81386

79. 3-oxoacyl-[acyl-carrier-protein] reductase (n-C8:0), EC 1.1.1.100
   3-Oxooctanoyl-[acyl-carrier protein] + proton + Nicotinamide adenine dinucleotide phosphate - reduced <-> (R)-3-Hydroxyoctanoyl-[acyl-carrier protein] + Nicotinamide adenine dinucleotide phosphate  (cytosol)
   Genes: Bacillus_toyonensis_BAG1O_2__.RAST.CDS.1515 or Bacillus_toyonensis_BAG1O_2__.RAST.CDS.912 or Bacillus_toyonensis_BAG1O_2__.RAST.CDS.1700 or Bacillus_toyonensis_BAG1O_2__.RAST.CDS.3650 or Bacillus_toyonensis_BAG1O_2__.RAST.CDS.3311 or Bacillus_toyonensis_BAG1O_2__.RAST.CDS.2084 or Bacillus_toyonensis_BAG1O_2__.RAST.CDS.5307
   MetaNetX MNXR68191

80. 6-methyl-trans-hept-2-enoyl-ACPNAD+ oxidoreductase (A-specific), EC 1.3.1.9
   6-methyl-trans-hept-2-enoyl-ACP + proton + Nicotinamide adenine dinucleotide - reduced -> 6-methyl-heptanoyl-ACP + Nicotinamide adenine dinucleotide  (cytosol)
   Genes: Bacillus_toyonensis_BAG1O_2__.RAST.CDS.4358
   MetaNetX MNXR27720

81. 6-methyl-heptanoyl-ACPmalonyl-[acyl-carrier-protein] C-acyltransferase (decarboxylating), EC 2.3.1.41
   6-methyl-heptanoyl-ACP + proton + Malonyl-[acyl-carrier protein] -> 8-methyl-3-oxo-nonanoyl-ACP + acyl carrier protein + Carbon dioxide  (cytosol)
   Genes: Bacillus_toyonensis_BAG1O_2__.RAST.CDS.4401 and Bacillus_toyonensis_BAG1O_2__.RAST.CDS.4402
   MetaNetX MNXR47570

82. 8-methyl-3-oxo-nonanoyl-ACPNADP+ oxidoreductase, EC 1.1.1.100
   8-methyl-3-oxo-nonanoyl-ACP + proton + Nicotinamide adenine dinucleotide phosphate - reduced <-> 8-methyl-3-hydroxy-nonanoyl-ACP + Nicotinamide adenine dinucleotide phosphate  (cytosol)
   Genes: Bacillus_toyonensis_BAG1O_2__.RAST.CDS.1515 or Bacillus_toyonensis_BAG1O_2__.RAST.CDS.912 or Bacillus_toyonensis_BAG1O_2__.RAST.CDS.1700 or Bacillus_toyonensis_BAG1O_2__.RAST.CDS.3650 or Bacillus_toyonensis_BAG1O_2__.RAST.CDS.3311 or Bacillus_toyonensis_BAG1O_2__.RAST.CDS.2084 or Bacillus_toyonensis_BAG1O_2__.RAST.CDS.5307
   MetaNetX MNXR27692

83. enoyl-[acyl-carrier-protein] reductase (NADH) (n-C8:0), EC 1.3.1.9
   proton + Nicotinamide adenine dinucleotide - reduced + trans-Oct-2-enoyl-[acyl-carrier protein] -> Nicotinamide adenine dinucleotide + Octanoyl-ACP (n-C8:0ACP)  (cytosol)
   Genes: Bacillus_toyonensis_BAG1O_2__.RAST.CDS.4358
   MetaNetX MNXR68782

84. 3-oxoacyl-[acyl-carrier-protein] synthase (n-C10:0), EC 2.3.1.41
   proton + Malonyl-[acyl-carrier protein] + Octanoyl-ACP (n-C8:0ACP) -> 3-Oxodecanoyl-[acyl-carrier protein] + acyl carrier protein + Carbon dioxide  (cytosol)
   Genes: Bacillus_toyonensis_BAG1O_2__.RAST.CDS.4401 and Bacillus_toyonensis_BAG1O_2__.RAST.CDS.4402
   MetaNetX MNXR81380

85. 3-oxoacyl-[acyl-carrier-protein] reductase (n-C10:0), EC 1.1.1.100
   3-Oxodecanoyl-[acyl-carrier protein] + proton + Nicotinamide adenine dinucleotide phosphate - reduced <-> (R)-3-Hydroxydecanoyl-[acyl-carrier protein] + Nicotinamide adenine dinucleotide phosphate  (cytosol)
   Genes: Bacillus_toyonensis_BAG1O_2__.RAST.CDS.5307 or Bacillus_toyonensis_BAG1O_2__.RAST.CDS.2084 or Bacillus_toyonensis_BAG1O_2__.RAST.CDS.3311 or Bacillus_toyonensis_BAG1O_2__.RAST.CDS.3650 or Bacillus_toyonensis_BAG1O_2__.RAST.CDS.1700 or Bacillus_toyonensis_BAG1O_2__.RAST.CDS.912 or Bacillus_toyonensis_BAG1O_2__.RAST.CDS.1515
   MetaNetX MNXR68183

86. 8-methyl-trans-non-2-enoyl-ACPNAD+ oxidoreductase (A-specific), EC 1.3.1.9
   8-methyl-trans-non-2-enoyl-ACP + proton + Nicotinamide adenine dinucleotide - reduced -> 8-methyl-nonanoyl-ACP + Nicotinamide adenine dinucleotide  (cytosol)
   Genes: Bacillus_toyonensis_BAG1O_2__.RAST.CDS.4358
   MetaNetX MNXR27721

87. 8-methyl-nonanoyl-ACPmalonyl-[acyl-carrier-protein] C-acyltransferase (decarboxylating), EC 2.3.1.41
   8-methyl-nonanoyl-ACP + proton + Malonyl-[acyl-carrier protein] -> 10-methyl-3-oxo-undecanoyl-ACP + acyl carrier protein + Carbon dioxide  (cytosol)
   Genes: Bacillus_toyonensis_BAG1O_2__.RAST.CDS.4402 and Bacillus_toyonensis_BAG1O_2__.RAST.CDS.4401
   MetaNetX MNXR47571

88. 10-methyl-3-oxo-undecanoyl-ACPNADP+ oxidoreductase, EC 1.1.1.100
   10-methyl-3-oxo-undecanoyl-ACP + proton + Nicotinamide adenine dinucleotide phosphate - reduced <-> 10-methyl-3-hydroxy-undecanoyl-ACP + Nicotinamide adenine dinucleotide phosphate  (cytosol)
   Genes: Bacillus_toyonensis_BAG1O_2__.RAST.CDS.5307 or Bacillus_toyonensis_BAG1O_2__.RAST.CDS.2084 or Bacillus_toyonensis_BAG1O_2__.RAST.CDS.3650 or Bacillus_toyonensis_BAG1O_2__.RAST.CDS.3311 or Bacillus_toyonensis_BAG1O_2__.RAST.CDS.1700 or Bacillus_toyonensis_BAG1O_2__.RAST.CDS.912 or Bacillus_toyonensis_BAG1O_2__.RAST.CDS.1515
   MetaNetX MNXR27696

89. 3-hydroxyacyl-CoA dehydratase (3-hydroxyisobutyryl-CoA), EC 4.2.1.17
   2-Methylprop-2-enoyl-CoA + Water -> (S)-3-Hydroxyisobutyryl-CoA  (cytosol)
   Genes: Bacillus_toyonensis_BAG1O_2__.RAST.CDS.1016
   MetaNetX MNXR32870

90. 3-hydroxyacyl-CoA ((R)-3-hydroxybutanoyl-CoA), EC 4.2.1.55
   (R)-3-hydroxybutanoyl-CoA(4-) <-> crotonoyl-CoA(4-) + Water  (cytosol)
   Genes: Bacillus_toyonensis_BAG1O_2__.RAST.CDS.4262 or Bacillus_toyonensis_BAG1O_2__.RAST.CDS.4663
   MetaNetX MNXR154

91. 3-hydroxyacyl-CoA dehydratase (3-hydroxybutanoyl-CoA), EC 4.2.1.17
   (S)-3-hydroxybutanoyl-CoA(4-) <-> crotonoyl-CoA(4-) + Water  (cytosol)
   Genes: Bacillus_toyonensis_BAG1O_2__.RAST.CDS.1016
   MetaNetX MNXR1863

92. 2-Methylprop-2-enoyl-CoA (2-Methylbut-2-enoyl-CoA), EC 4.2.1.17
   2-methylcrotonoyl-CoA(4-) + Water <-> (2S,3S)-3-hydroxy-2-methylbutanoyl-CoA(4-)  (cytosol)
   Genes: Bacillus_toyonensis_BAG1O_2__.RAST.CDS.1016 or Bacillus_toyonensis_BAG1O_2__.RAST.CDS.533
   MetaNetX MNXR1873

93. 3-hydroxyacyl-CoA dehydrogenase (2-Methylacetoacetyl-CoA), EC 1.1.1.35
   (2S,3S)-3-hydroxy-2-methylbutanoyl-CoA(4-) + Nicotinamide adenine dinucleotide <-> 2-methylacetoacetyl-CoA(4-) + proton + Nicotinamide adenine dinucleotide - reduced  (cytosol)
   Genes: Bacillus_toyonensis_BAG1O_2__.RAST.CDS.533 and Bacillus_toyonensis_BAG1O_2__.RAST.CDS.533
   MetaNetX MNXR2909

94. Fatty-Acid- Coenzyme A Ligase (Tetradecanoate), EC 6.2.1.3
   ATP + Coenzyme A + tetradecanoate (n-C14:0) -> AMP + Diphosphate + Tetradecanoyl-CoA (n-C14:0CoA)  (cytosol)
   Genes: Bacillus_toyonensis_BAG1O_2__.RAST.CDS.2883 or Bacillus_toyonensis_BAG1O_2__.RAST.CDS.1014 or Bacillus_toyonensis_BAG1O_2__.RAST.CDS.4667 or Bacillus_toyonensis_BAG1O_2__.RAST.CDS.2014 or Bacillus_toyonensis_BAG1O_2__.RAST.CDS.2221 or Bacillus_toyonensis_BAG1O_2__.RAST.CDS.4470

95. C160 Fatty Acid Activation, EC 6.2.1.3
   ATP + Coenzyme A + Hexadecanoate (n-C16:0) -> AMP + Palmitoyl-CoA (n-C16:0CoA) + Diphosphate  (cytosol)
   Genes: (Bacillus_toyonensis_BAG1O_2__.RAST.CDS.2883 or Bacillus_toyonensis_BAG1O_2__.RAST.CDS.2014 or Bacillus_toyonensis_BAG1O_2__.RAST.CDS.2221 or Bacillus_toyonensis_BAG1O_2__.RAST.CDS.4470 or Bacillus_toyonensis_BAG1O_2__.RAST.CDS.1014 or Bacillus_toyonensis_BAG1O_2__.RAST.CDS.4667) or Bacillus_toyonensis_BAG1O_2__.RAST.CDS.3093

96. Fatty-Acid- Coenzyme A Ligase (Hexadecenoate)
   ATP + Coenzyme A + Hexadecenoate (n-C16:1) <-> AMP + Hexadecenoyl-CoA (n-C16:1CoA) + Diphosphate  (cytosol)
   Genes: Bacillus_toyonensis_BAG1O_2__.RAST.CDS.4470 or Bacillus_toyonensis_BAG1O_2__.RAST.CDS.2014 or Bacillus_toyonensis_BAG1O_2__.RAST.CDS.2221 or Bacillus_toyonensis_BAG1O_2__.RAST.CDS.4667 or Bacillus_toyonensis_BAG1O_2__.RAST.CDS.1014 or Bacillus_toyonensis_BAG1O_2__.RAST.CDS.2883
   MetaNetX MNXR99156

97. C180 Fatty Acid Activation, EC 6.2.1.3
   ATP + Coenzyme A + octadecanoate (n-C18:0) -> AMP + Diphosphate + Stearoyl-CoA (n-C18:0CoA)  (cytosol)
   Genes: Bacillus_toyonensis_BAG1O_2__.RAST.CDS.4470 or Bacillus_toyonensis_BAG1O_2__.RAST.CDS.2221 or Bacillus_toyonensis_BAG1O_2__.RAST.CDS.2014 or Bacillus_toyonensis_BAG1O_2__.RAST.CDS.4667 or Bacillus_toyonensis_BAG1O_2__.RAST.CDS.1014 or Bacillus_toyonensis_BAG1O_2__.RAST.CDS.2883

98. C181 Fatty Acid Activation, EC 6.2.1.3
   ATP + Coenzyme A + octadecenoate (n-C18:1) -> AMP + Octadecenoyl-CoA (n-C18:1CoA) + Diphosphate  (cytosol)
   Genes: Bacillus_toyonensis_BAG1O_2__.RAST.CDS.1014 or Bacillus_toyonensis_BAG1O_2__.RAST.CDS.4667 or Bacillus_toyonensis_BAG1O_2__.RAST.CDS.4470 or Bacillus_toyonensis_BAG1O_2__.RAST.CDS.2014 or Bacillus_toyonensis_BAG1O_2__.RAST.CDS.2221 or Bacillus_toyonensis_BAG1O_2__.RAST.CDS.2883

99. fatty-acid--CoA ligase (ANTEISO15), EC 6.2.1.3
   ATP + Coenzyme A + Fatty acid (Anteiso-C15:0) <-> fa4coa,Anteiso-C15:0 CoA Anteisopentadecanoyl-CoA + AMP + Diphosphate  (cytosol)
   Genes: Bacillus_toyonensis_BAG1O_2__.RAST.CDS.2883 or Bacillus_toyonensis_BAG1O_2__.RAST.CDS.4470 or Bacillus_toyonensis_BAG1O_2__.RAST.CDS.2221 or Bacillus_toyonensis_BAG1O_2__.RAST.CDS.2014 or Bacillus_toyonensis_BAG1O_2__.RAST.CDS.4667 or Bacillus_toyonensis_BAG1O_2__.RAST.CDS.1014
   MetaNetX MNXR27602

100. fatty-acid--CoA ligase (ANTEISO17), EC 6.2.1.3
   ATP + Coenzyme A + Fatty acid (Anteiso-C17:0) <-> fa12coa,Anteiso-C17:0 CoA Anteisoheptadecanoyl-CoA + AMP + Diphosphate  (cytosol)
   Genes: Bacillus_toyonensis_BAG1O_2__.RAST.CDS.2883 or Bacillus_toyonensis_BAG1O_2__.RAST.CDS.2221 or Bacillus_toyonensis_BAG1O_2__.RAST.CDS.2014 or Bacillus_toyonensis_BAG1O_2__.RAST.CDS.4470 or Bacillus_toyonensis_BAG1O_2__.RAST.CDS.1014 or Bacillus_toyonensis_BAG1O_2__.RAST.CDS.4667
   MetaNetX MNXR27605

101. fatty-acid--CoA ligase (ISO14), EC 6.2.1.3
   ATP + Coenzyme A + Fatty acid (Iso-C14:0) <-> AMP + fa1coa,Iso-C14:0 CoA Isotetradecanoyl-CoA + Diphosphate  (cytosol)
   Genes: Bacillus_toyonensis_BAG1O_2__.RAST.CDS.4470 or Bacillus_toyonensis_BAG1O_2__.RAST.CDS.2221 or Bacillus_toyonensis_BAG1O_2__.RAST.CDS.2014 or Bacillus_toyonensis_BAG1O_2__.RAST.CDS.4667 or Bacillus_toyonensis_BAG1O_2__.RAST.CDS.1014 or Bacillus_toyonensis_BAG1O_2__.RAST.CDS.2883
   MetaNetX MNXR27601

102. fatty-acid--CoA ligase (ISO15), EC 6.2.1.3
   ATP + Coenzyme A + Fatty acid (Iso-C15:0) <-> AMP + fa3coa,Iso-C15:0 CoA Isopentadecanoyl-CoA + Diphosphate  (cytosol)
   Genes: Bacillus_toyonensis_BAG1O_2__.RAST.CDS.4667 or Bacillus_toyonensis_BAG1O_2__.RAST.CDS.1014 or Bacillus_toyonensis_BAG1O_2__.RAST.CDS.2014 or Bacillus_toyonensis_BAG1O_2__.RAST.CDS.2221 or Bacillus_toyonensis_BAG1O_2__.RAST.CDS.4470 or Bacillus_toyonensis_BAG1O_2__.RAST.CDS.2883
   MetaNetX MNXR27603

103. fatty-acid--CoA ligase (ISO16), EC 6.2.1.3
   ATP + Coenzyme A + Fatty acid (iso-C16:0) <-> AMP + fa6coa,Iso-C16:0 CoA Isohexadecanoyl-CoA + Diphosphate  (cytosol)
   Genes: Bacillus_toyonensis_BAG1O_2__.RAST.CDS.2883 or Bacillus_toyonensis_BAG1O_2__.RAST.CDS.4667 or Bacillus_toyonensis_BAG1O_2__.RAST.CDS.1014 or Bacillus_toyonensis_BAG1O_2__.RAST.CDS.2014 or Bacillus_toyonensis_BAG1O_2__.RAST.CDS.2221 or Bacillus_toyonensis_BAG1O_2__.RAST.CDS.4470
   MetaNetX MNXR27604

104. fatty-acid--CoA ligase (ISO17), EC 6.2.1.3
   ATP + Coenzyme A + Fatty acid (Iso-C17:0) <-> AMP + fa11coa, Iso-C17:0 CoA Isoheptadecanoyl-CoA + Diphosphate  (cytosol)
   Genes: Bacillus_toyonensis_BAG1O_2__.RAST.CDS.2883 or Bacillus_toyonensis_BAG1O_2__.RAST.CDS.2014 or Bacillus_toyonensis_BAG1O_2__.RAST.CDS.2221 or Bacillus_toyonensis_BAG1O_2__.RAST.CDS.4470 or Bacillus_toyonensis_BAG1O_2__.RAST.CDS.1014 or Bacillus_toyonensis_BAG1O_2__.RAST.CDS.4667
   MetaNetX MNXR27606

105. 3-hydroxyacyl-CoA dehydrogenase (acetoacetyl-CoA), EC 1.1.1.35
   Acetoacetyl-CoA + proton + Nicotinamide adenine dinucleotide - reduced <-> (S)-3-hydroxybutanoyl-CoA(4-) + Nicotinamide adenine dinucleotide  (cytosol)
   Genes: Bacillus_toyonensis_BAG1O_2__.RAST.CDS.533 and Bacillus_toyonensis_BAG1O_2__.RAST.CDS.533
   MetaNetX MNXR2899

106. 3-hydroxyacyl-CoA dehydrogenase (3-oxohexanoyl-CoA), EC 1.1.1.35
   3-Oxohexanoyl-CoA + proton + Nicotinamide adenine dinucleotide - reduced <-> (S)-3-Hydroxyhexanoyl-CoA + Nicotinamide adenine dinucleotide  (cytosol)
   Genes: Bacillus_toyonensis_BAG1O_2__.RAST.CDS.533 and Bacillus_toyonensis_BAG1O_2__.RAST.CDS.533
   MetaNetX MNXR2901

107. 3-hydroxyacyl-CoA dehydrogenase (3-oxooctanoyl-CoA), EC 1.1.1.35
   3-Oxooctanoyl-CoA + proton + Nicotinamide adenine dinucleotide - reduced <-> (S)-3-Hydroxyoctanoyl-CoA + Nicotinamide adenine dinucleotide  (cytosol)
   Genes: Bacillus_toyonensis_BAG1O_2__.RAST.CDS.533 and Bacillus_toyonensis_BAG1O_2__.RAST.CDS.533
   MetaNetX MNXR2902

108. 3-hydroxyacyl-CoA dehydratase (3-hydroxyoctanoyl-CoA), EC 4.2.1.17
   (S)-3-Hydroxyoctanoyl-CoA <-> Water + trans-Oct-2-enoyl-CoA  (cytosol)
   Genes: Bacillus_toyonensis_BAG1O_2__.RAST.CDS.1016
   MetaNetX MNXR1867

109. 3-hydroxyacyl-CoA dehydrogenase (3-oxodecanoyl-CoA), EC 1.1.1.35
   3-Oxodecanoyl-CoA + proton + Nicotinamide adenine dinucleotide - reduced <-> (S)-3-Hydroxydecanoyl-CoA + Nicotinamide adenine dinucleotide  (cytosol)
   Genes: Bacillus_toyonensis_BAG1O_2__.RAST.CDS.533 and Bacillus_toyonensis_BAG1O_2__.RAST.CDS.533
   MetaNetX MNXR2903

110. 3-hydroxyacyl-CoA dehydratase (3-hydroxydecanoyl-CoA), EC 4.2.1.17
   (S)-3-Hydroxydecanoyl-CoA <-> trans-Dec-2-enoyl-CoA + Water  (cytosol)
   Genes: Bacillus_toyonensis_BAG1O_2__.RAST.CDS.1016
   MetaNetX MNXR1868

111. 3-hydroxyacyl-CoA dehydrogenase (3-oxododecanoyl-CoA), EC 1.1.1.35
   3-Oxododecanoyl-CoA + proton + Nicotinamide adenine dinucleotide - reduced <-> (S)-3-Hydroxydodecanoyl-CoA + Nicotinamide adenine dinucleotide  (cytosol)
   Genes: Bacillus_toyonensis_BAG1O_2__.RAST.CDS.533 and Bacillus_toyonensis_BAG1O_2__.RAST.CDS.533
   MetaNetX MNXR2904

112. 3-hydroxyacyl-CoA dehydratase (3-hydroxydodecanoyl-CoA), EC 4.2.1.17
   (S)-3-Hydroxydodecanoyl-CoA <-> trans-Dodec-2-enoyl-CoA + Water  (cytosol)
   Genes: Bacillus_toyonensis_BAG1O_2__.RAST.CDS.1016
   MetaNetX MNXR1869

113. 3-hydroxyacyl-CoA dehydrogenase (3-oxotetradecanoyl-CoA), EC 1.1.1.35
   3-Oxotetradecanoyl-CoA + proton + Nicotinamide adenine dinucleotide - reduced <-> (S)-3-Hydroxytetradecanoyl-CoA + Nicotinamide adenine dinucleotide  (cytosol)
   Genes: Bacillus_toyonensis_BAG1O_2__.RAST.CDS.533 and Bacillus_toyonensis_BAG1O_2__.RAST.CDS.533
   MetaNetX MNXR2905

114. 3-hydroxyacyl-CoA dehydratase (3-hydroxytetradecanoyl-CoA), EC 4.2.1.17
   (S)-3-Hydroxytetradecanoyl-CoA <-> Water + trans-Tetradec-2-enoyl-CoA  (cytosol)
   Genes: Bacillus_toyonensis_BAG1O_2__.RAST.CDS.1016
   MetaNetX MNXR1870

115. 3-hydroxyacyl-CoA dehydrogenase (3-oxohexadecanoyl-CoA), EC 1.1.1.35
   3-oxopalmitoyl-CoA(4-) + proton + Nicotinamide adenine dinucleotide - reduced <-> (S)-3-Hydroxyhexadecanoyl-CoA + Nicotinamide adenine dinucleotide  (cytosol)
   Genes: Bacillus_toyonensis_BAG1O_2__.RAST.CDS.533 and Bacillus_toyonensis_BAG1O_2__.RAST.CDS.533
   MetaNetX MNXR2906

116. 3-hydroxyacyl-CoA dehydratase (3-hydroxyhexadecanoyl-CoA), EC 4.2.1.17
   (S)-3-Hydroxyhexadecanoyl-CoA <-> Water + trans-Hexadec-2-enoyl-CoA  (cytosol)
   Genes: Bacillus_toyonensis_BAG1O_2__.RAST.CDS.1016
   MetaNetX MNXR1871

117. 3-hydroxyadipyl-CoA dehydrogenase (NADH), EC 1.1.1.35
   (3S)-3-Hydroxyadipyl-CoA + Nicotinamide adenine dinucleotide -> proton + Nicotinamide adenine dinucleotide - reduced + 3-Oxoadipyl-CoA  (cytosol)
   Genes: Bacillus_toyonensis_BAG1O_2__.RAST.CDS.533 and Bacillus_toyonensis_BAG1O_2__.RAST.CDS.533
   MetaNetX MNXR60328

118. beta-ketoacyl-ACP synthase, EC 2.3.1.41
   Acetyl-ACP + proton + Malonyl-[acyl-carrier protein] -> acyl carrier protein + Acetoacetyl-ACP + Carbon dioxide  (cytosol)
   Genes: Bacillus_toyonensis_BAG1O_2__.RAST.CDS.4401 and Bacillus_toyonensis_BAG1O_2__.RAST.CDS.4402
   MetaNetX MNXR83172

119. 3-oxoacyl-[acyl-carrier-protein] reductase (n-C4:0), EC 1.1.1.100
   Acetoacetyl-ACP + proton + Nicotinamide adenine dinucleotide phosphate - reduced <-> (3R)-3-Hydroxyacyl-[acyl-carrier protein] + Nicotinamide adenine dinucleotide phosphate  (cytosol)
   Genes: Bacillus_toyonensis_BAG1O_2__.RAST.CDS.5307 or Bacillus_toyonensis_BAG1O_2__.RAST.CDS.2084 or Bacillus_toyonensis_BAG1O_2__.RAST.CDS.1700 or Bacillus_toyonensis_BAG1O_2__.RAST.CDS.3650 or Bacillus_toyonensis_BAG1O_2__.RAST.CDS.3311 or Bacillus_toyonensis_BAG1O_2__.RAST.CDS.1515 or Bacillus_toyonensis_BAG1O_2__.RAST.CDS.912
   MetaNetX MNXR74285